ec042 (PaulineGHG/aucomana): coenzyme A biosynthesis II (eukaryotic)
Organism: an organism or community that the file does not name
3 reactions and 3 genes.

1. coenzyme A biosynthesis bifunctional protein [includes: phosphopantothenoylcysteine decarboxylase; phosphopantothenate-cysteine ligase] (P-PANTOCYSDECARB-RXN)
   H+ + (R)-4'-phosphopantothenoyl-L-cysteine -> 4'-phosphopantetheine + CO2  (cytosol)
   Genes: EC042_3945

2. phosphopantetheine adenylyltransferase (PANTEPADENYLYLTRAN-RXN)
   H+ + 4'-phosphopantetheine + ATP -> 3'-dephospho-CoA + diphosphate  (cytosol)
   Genes: EC042_3941

3. dephospho-CoA kinase (DEPHOSPHOCOAKIN-RXN)
   3'-dephospho-CoA + ATP -> H+ + CoA + ADP  (cytosol)
   Genes: EC042_0102